One subsystem of Fusobacterium nucleatum subsp. vincentii 4_1_13 (gabrielatof/MCF7-Fn-MetabolicModel), a genome-scale metabolic model of Fusobacterium nucleatum: 8 reactions and 12 genes.

1. N-acetylornithine carbamoyltransferase
   N(2)-acetyl-L-ornithine + Carbamoyl phosphate => N-Acetyl-L-citrulline + hydrogenphosphate  (cytoplasm)
   Genes: 469606.3.peg.

2. allophanate hydrolase, EC 3.5.1.54
   Allophanate + Water + 3 proton => 2 carbon dioxide + 2 Ammonium  (cytoplasm)
   Genes: 469606.3.peg.3 and 469606.3.peg.4

3. arginine decarboxylase, EC 4.1.1.19
   L-argininium(1+) + proton => agmatinium(2+) + carbon dioxide  (cytoplasm)
   Genes: 469606.3.peg.105

4. L-Erythro-4-Hydroxyglutamate:2-Oxoglutarate Aminotransferase, EC 2.6.1.23
   2-Oxoglutarate + erythro-4-hydroxy-L-glutamate(1-) => 4-hydroxy-2-oxoglutarate(2-) + L-glutamate(1-)  (cytoplasm)
   Genes: 469606.3.peg.1106 or 469606.3.peg.1547 or (469606.3.peg.1579 and 469606.3.peg.1581) or 469606.3.peg.456

5. ornithine transacetylase, EC 2.3.1.35
   N(2)-acetyl-L-ornithine + L-glutamate(1-) <=> N-acetyl-L-glutamate(2-) + Ornithine  (cytoplasm)
   Genes: 469606.3.peg.

6. methylthioadenosine nucleosidase, EC 3.2.2.16, 3.2.2.9
   5-Methylthioadenosine + Water => 5-Methylthio-D-ribose + Adenine  (cytoplasm)
   Genes: 469606.3.peg.1421

7. 5-methylthioribose kinase, EC 2.7.1.100
   5-Methylthio-D-ribose + ATP => 5-Methylthio-5-deoxy-D-ribose 1-phosphate + ADP + proton  (cytoplasm)
   Genes: 469606.3.peg.1575

8. 5-Methylthioribose-1-Phosphate Isomerase, EC 5.3.1.23
   5-Methylthio-5-deoxy-D-ribose 1-phosphate <=> 5-Methylthio-5-deoxy-D-ribulose 1-phosphate  (cytoplasm)
   Genes: 469606.3.peg.1576

Genes: 469606.3.peg., 469606.3.peg.3, 469606.3.peg.4, 469606.3.peg.105, 469606.3.peg.1106, 469606.3.peg.1547, 469606.3.peg.1579, 469606.3.peg.1581, 469606.3.peg.456, 469606.3.peg.1421, 469606.3.peg.1576, 469606.3.peg.1575

Subsystem: Arginine and proline metabolism